MEint10152 (celawson87/reverseEcology): genome-scale metabolic model of an organism or community that the file does not name
File MEint10152.xml in the GitHub repository celawson87/reverseEcology.

The model has 737 reactions, 864 metabolites and 425 genes. Metabolites by compartment: cytosol 797, extracellular 67.
The model file names no subsystems; reactions are grouped by the subsystem or pathway that their identifiers have in BiGG, VMH, KEGG or MetaCyc, so a group may be only a fragment of its pathway.

Subsystems (reactions, genes):
- Reactions with no subsystem: 282, 113
- Transport: 78, 65
- Fatty acid biosynthesis: 25, 20
- Pyrimidine metabolism: 25, 21
- Purine metabolism: 25, 24
- Porphyrin and chlorophyll metabolism: 18, 14
- Fatty acid elongation: 18, 17
- Phenylalanine, tyrosine and tryptophan biosynthesis: 16, 16
- Glycine, serine and threonine metabolism: 15, 19
- Glycolysis / Gluconeogenesis: 14, 21
- Cysteine and methionine metabolism: 11, 10
- Histidine metabolism: 11, 15
- Pentose phosphate pathway: 10, 11
- Citrate cycle (TCA cycle): 9, 7
- Folate biosynthesis: 9, 5
- Valine, leucine and isoleucine biosynthesis: 9, 8
- Pantothenate and CoA biosynthesis: 9, 7
- Nicotinate and nicotinamide metabolism: 8, 9
- Amino sugar and nucleotide sugar metabolism: 7, 7
- Valine, leucine and isoleucine degradation: 7, 21
- Alanine, aspartate and glutamate metabolism: 7, 10
- Glyoxylate and dicarboxylate metabolism: 7, 8
- Terpenoid backbone biosynthesis: 6, 5
- Starch and sucrose metabolism: 6, 3
- Peptidoglycan biosynthesis: 6, 5
- Propanoate metabolism: 5, 4
- Pyruvate metabolism: 5, 5
- Ubiquinone and other terpenoid-quinone biosynthesis: 5, 5
- Arginine and proline metabolism: 5, 7
- Fatty Acid Degradation: 4, 17
- Fructose and mannose metabolism: 4, 6
- Phenylalanine metabolism: 4, 5
- Riboflavin metabolism: 4, 2
- Vitamin B6 metabolism: 4, 3
- One carbon pool by folate: 4, 2
- Streptomycin biosynthesis: 3, 3
- Carotenoid biosynthesis: 3, 1
- beta-Alanine metabolism: 3, 3
- Lysine biosynthesis: 3, 3
- Glycerolipid metabolism: 3, 9
- Carbon fixation in photosynthetic organisms: 3, 4
- Glycerophospholipid metabolism: 2, 1
- Methane metabolism: 2, 3
- D-Glutamine and D-glutamate metabolism: 2, 2
- Galactose metabolism: 2, 4
- long-chain fatty acid activation: 2, 12
- aerobic respiration I (cytochrome c): 2, 7
- Tyrosine metabolism: 2, 1
- Taurine and hypotaurine metabolism: 1, 1
- Lysine degradation: 1, 13
- Thiamine metabolism: 1, 1
- pentose phosphate pathway (oxidative branch) I: 1, 1
- superpathway of chorismate metabolism: 1, 1
- Butanoate metabolism: 1, 12
- L-valine degradation I: 1, 1
- Glutathione metabolism: 1, 4
- pyruvate fermentation to hexanol (engineered): 1, 4
- Pentose and glucuronate interconversions: 1, 1
- superpathway of phospholipid biosynthesis I (bacteria): 1, 1
- Sulfur metabolism: 1, 1
- ATP biosynthesis: 1, 5
- sedoheptulose bisphosphate bypass: 1, 1
- Nitrogen metabolism: 1, 4
- superpathway of histidine, purine, and pyrimidine biosynthesis: 1, 1
- Benzoate degradation: 1, 1
- 1,3-propanediol biosynthesis (engineered): 1, 1
- enterobacterial common antigen biosynthesis: 1, 1
- choline-O-sulfate degradation: 1, 1
- Carbon fixation pathways in prokaryotes: 1, 5
- (aminomethyl)phosphonate degradation: 1, 2
- acetoin degradation: 1, 3